Histidine metabolism in Toxoplasma gondii ME49
Subsystem of model_Tgondii_diamond (BioSystemsUM/merlinv4_paper), a genome-scale metabolic model of Toxoplasma gondii ME49. It holds 7 reactions and 8 genes.

1. L-Histidinol phosphate + 2-Oxoglutarate <=> 3-(Imidazol-4-yl)-2-oxopropyl phosphate + L-Glutamate, EC 2.6.1.9
   L-Histidinol phosphate + 2-Oxoglutarate <=> L-Glutamate + 3-(Imidazol-4-yl)-2-oxopropyl phosphate  (inside)
   Genes: TGME49_310680

2. Histamine + Oxygen + H2O <=> Imidazole-4-acetaldehyde + Ammonia + Hydrogen peroxide, EC 1.4.3.22
   H2O + Oxygen + Histamine <=> Ammonia + Hydrogen peroxide + Imidazole-4-acetaldehyde  (inside)
   Genes: TGME49_286782

3. Imidazole-4-acetaldehyde + NAD+ + H2O <=> Imidazole-4-acetate + NADH + H+, EC 1.2.1.3
   H2O + NAD+ + Imidazole-4-acetaldehyde <=> H+ + NADH + Imidazole-4-acetate  (inside)
   Genes: TGME49_264000 or TGME49_288450

4. S-Adenosyl-L-methionine + Carnosine <=> S-Adenosyl-L-homocysteine + beta-Alanyl-N(pi)-methyl-L-histidine, EC 2.1.1.22
   Carnosine + S-Adenosyl-L-methionine <=> S-Adenosyl-L-homocysteine + beta-Alanyl-N(pi)-methyl-L-histidine  (inside)
   Genes: TGME49_241150 or TGME49_301000

5. beta-Alanyl-N(pi)-methyl-L-histidine + H2O <=> beta-Alanine + N(pi)-Methyl-L-histidine, EC 3.4.13.20, 3.4.13.5
   H2O + beta-Alanyl-N(pi)-methyl-L-histidine <=> N(pi)-Methyl-L-histidine + beta-Alanine  (inside)
   Genes: TGME49_213060

6. Carnosine + H2O <=> beta-Alanine + L-Histidine, EC 3.4.13.18, 3.4.13.20
   Carnosine + H2O <=> L-Histidine + beta-Alanine  (inside)
   Genes: TGME49_213060

7. N-Methylhistamine + H2O + Oxygen <=> Methylimidazole acetaldehyde + Ammonia + Hydrogen peroxide, EC 1.4.3.4, 1.4.3.22
   H2O + Oxygen + N-Methylhistamine <=> Ammonia + Methylimidazole acetaldehyde + Hydrogen peroxide  (inside)
   Genes: TGME49_286782 or LSD1